C_comes_ATCC27758 (cumbof/muODE): TCA cycle V (2-oxoglutarate synthase)
Organism: an organism or community that the file does not name
21 reactions and 3 genes.

1. citrate hydroxymutase, EC 4.2.1.3
   Citrate <-> Isocitrate  (cytosol)
   Genes: NZ_DS499516_1_100

2. Isocitrate:NADP+ oxidoreductase (decarboxylating), EC 1.1.1.42
   NADP + Isocitrate -> CO2 + NADPH + 2-Oxoglutarate  (cytosol)
   Genes: NZ_DS499516_1_99

3. Isocitrate:NADP+ oxidoreductase (decarboxylating), EC 1.1.1.42
   NADP + Isocitrate <-> H+ + NADPH + Oxalosuccinate  (cytosol)
   Genes: NZ_DS499516_1_99

4. oxalosuccinate carboxy-lyase (2-oxoglutarate-forming), EC 1.1.1.42
   H+ + Oxalosuccinate -> CO2 + 2-Oxoglutarate  (cytosol)
   Genes: NZ_DS499516_1_99

5. Isocitrate:NADP+ oxidoreductase, EC 1.1.1.42
   NADP + D-threo-Isocitric acid <-> H+ + NADPH + Oxalosuccinate  (cytosol)
   Genes: NZ_DS499516_1_99

6. Isocitrate:NADP+ oxidoreductase, EC 1.1.1.42
   NADP + D-erythro-Isocitric acid <-> H+ + NADPH + Oxalosuccinate  (cytosol)
   Genes: NZ_DS499516_1_99

7. isocitrate hydro-lyase (cis-aconitate-forming), EC 4.2.1.3
   Isocitrate <-> H2O + cis-Aconitate  (cytosol)
   Genes: NZ_DS499516_1_100

8. citrate hydro-lyase (cis-aconitate-forming), EC 4.2.1.3
   Citrate <-> H2O + cis-Aconitate  (cytosol)
   Genes: NZ_DS499516_1_100

9. isocitrate hydro-lyase (cis-aconitate-forming), EC 4.2.1.3
   D-threo-Isocitric acid <-> H2O + cis-Aconitate  (cytosol)
   Genes: NZ_DS499516_1_100

10. isocitrate hydro-lyase (cis-aconitate-forming), EC 4.2.1.3
   D-erythro-Isocitric acid <-> H2O + cis-Aconitate  (cytosol)
   Genes: NZ_DS499516_1_100

11. citrate hydroxymutase, EC 4.2.1.3
   Citrate <-> D-threo-Isocitric acid  (cytosol)
   Genes: NZ_DS499516_1_100

12. Isocitrate:NADP+ oxidoreductase (decarboxylating), EC 1.1.1.42
   NADP + D-threo-Isocitric acid -> CO2 + NADPH + 2-Oxoglutarate  (cytosol)
   Genes: NZ_DS499516_1_99

13. citrate hydroxymutase, EC 4.2.1.3
   Citrate <-> D-erythro-Isocitric acid  (cytosol)
   Genes: NZ_DS499516_1_100

14. Isocitrate:NADP+ oxidoreductase (decarboxylating), EC 1.1.1.42
   NADP + D-erythro-Isocitric acid -> CO2 + NADPH + 2-Oxoglutarate  (cytosol)
   Genes: NZ_DS499516_1_99

15. fumarate reductase, EC 1.3.5.1
   Fumarate + Menaquinol 8 -> Succinate + Menaquinone 8  (cytosol)
   Genes: NZ_DS499514_1_14

16. fumarate reductase complex (i.e. FRD, involved in anaerobic respiration, repressed in aerobic respiration), EC 1.3.5.1
   Succinate + Ubiquinone-8 -> Fumarate + Ubiquinol-8  (cytosol)
   Genes: NZ_DS499514_1_14

17. fumarate reductase, EC 1.3.5.1
   Fumarate + 2-Demethylmenaquinol 8 -> Succinate + 2-Demethylmenaquinone 8  (cytosol)
   Genes: NZ_DS499514_1_14

18. Succinic dehydrogenase, EC 1.3.5.1
   Succinate + Ubiquinone-6 -> Fumarate + Ubiquinol-6  (cytosol)
   Genes: NZ_DS499514_1_14

19. fumarate reductase, EC 1.3.5.1
   Fumarate + Menaquinol6 -> Succinate + Menaquinone6  (cytosol)
   Genes: NZ_DS499514_1_14

20. succinate dehydrogenase (menaquinol 7:0 proton), EC 1.3.5.1
   Fumarate [cytosol] + mql7 [extracellular space] <-> Succinate [cytosol] + Menaquinone 7 [extracellular space]
   Genes: NZ_DS499514_1_14

21. succinate dehydrogenase (methylmenaquinol 7: 0proton), EC 1.3.5.1
   Fumarate [cytosol] + methymenaquinol 7 [extracellular space] -> Succinate [cytosol] + methylmenaquinone 7 [extracellular space]
   Genes: NZ_DS499514_1_14